Terpenoid backbone biosynthesis in an organism or community that the file does not name
Subsystem of ModelinRefCondition_sqdg183_9_12_15_c (bgoli/cbmpy-dev), a genome-scale metabolic model of an organism or community that the file does not name. It holds 3 reactions.
The model file names no subsystems; reactions are grouped by the subsystem or pathway that their identifiers have in BiGG, VMH, KEGG or MetaCyc, so a group may be only a fragment of its pathway.

1. 2C-methyl-D-erythritol 2,4 cyclodiphosphate dehydratase (MECDPDH_syn)
   NADPH + 2-C-methyl-D-erythritol 2,4-cyclodiphosphate => H2O + NADP+ + 1-hydroxy-2-methyl-2-(E)-butenyl 4-diphosphate  (cytosol)

2. 1-hydroxy-2-methyl-2-(E)-butenyl 4-diphosphate reductase (ipdp) (IPDPS_syn), EC 1.17.1.2
   H+ + NADPH + 1-hydroxy-2-methyl-2-(E)-butenyl 4-diphosphate => H2O + NADP+ + Isopentenyl diphosphate  (cytosol)

3. 1-hydroxy-2-methyl-2-(E)-butenyl 4-diphosphate reductase (dmpp) (DMPPS_syn), EC 1.17.1.2
   H+ + NADPH + 1-hydroxy-2-methyl-2-(E)-butenyl 4-diphosphate => H2O + NADP+ + Dimethylallyl diphosphate  (cytosol)